One subsystem of Generated from BioCyc Pathway/Genome Database (SystemsBioinformatics/pub-data), a genome-scale metabolic model of Pseudomonas putida KT2440: 3 reactions and 1 gene.

1. glycine oxidase
   glycine + oxygen => 2-iminoacetate + hydrogen peroxide + H+  (CCO-CYTOSOL)
   Genes: PP_0612
   Note: BIOCYC: RXN-12614

2. RXN-12621
   a carboxy-adenylated-[ThiS sulfur-carrier protein] + an [L-cysteine desulfurase]-S-sulfanyl-L-cysteine + a reduced electron acceptor => a thiocarboxy-[ThiS-Protein] + an [L-cysteine desulfurase]-L-cysteine + AMP + an oxidized electron acceptor + 2 H+  (CCO-CYTOSOL)
   Note: BIOCYC: RXN-12621

3. 2-(2-carboxy-4-methylthiazol-5-yl)ethyl phosphate isomerase, EC 5.3.99.10
   2-[(2R,5Z)-2-carboxy-4-methylthiazol-5(2H)-ylidene]ethyl phosphate => 2-(2-carboxy-4-methylthiazol-5-yl)ethyl phosphate  (CCO-CYTOSOL)
   Note: BIOCYC: RXN-12609

Subsystem: PWY-6891, PWY-6895